EhellemSwiss (maureencarey/paradigm): Cofactor and Prosthetic Group Biosynthesis
Organism: an organism or community that the file does not name
29 reactions and 18 genes.
The model file names no subsystems; reactions are grouped by the subsystem or pathway that their identifiers have in BiGG, VMH, KEGG or MetaCyc, so a group may be only a fragment of its pathway.

1. Dihydrofolate synthase, EC 6.3.2.17, 6.3.2.12
   ATP + Dihydropteroate + L-Glutamate -> ADP + 7,8-Dihydrofolate + H+ + Phosphate  (cytosol)
   Genes: KMI_061590-t26_1-p1
   Rhea 23584, 23586; KEGG R02237; MetaNetX MNXR97403

2. Erythrose 4-phosphate dehydrogenase, EC 1.2.1.72
   D-Erythrose 4-phosphate + H2O + Nicotinamide adenine dinucleotide -> 4-Phospho-D-erythronate + 2 H+ + Nicotinamide adenine dinucleotide - reduced  (cytosol)
   Genes: KMI_070750-t26_1-p1
   Rhea 12058, 12059; KEGG R01825; MetaNetX MNXR97842

3. Glutamyl-tRNA synthetase, EC 6.1.1.24, 6.1.1.17
   ATP + L-Glutamate + TRNA (Glu) -> AMP + L-Glutamyl-tRNA(Glu) + Diphosphate  (cytosol)
   Genes: KMI_021130-t26_1-p1
   KEGG R05578; MetaNetX MNXR100295

4. Glutathione oxidoreductase, EC 1.8.1.7
   Oxidized glutathione + H+ + Nicotinamide adenine dinucleotide phosphate - reduced -> 2 Reduced glutathione + Nicotinamide adenine dinucleotide phosphate  (cytosol)
   Genes: KMI_051420-t26_1-p1
   Rhea 11740, 11743; KEGG R00115; MetaNetX MNXR100098

5. GTP cyclohydrolase I, EC 3.5.4.16
   GTP + H2O -> 2-Amino-4-hydroxy-6-(erythro-1,2,3-trihydroxypropyl)dihydropteridine triphosphate + Formate + H+  (cytosol)
   Genes: KMI_050010-t26_1-p1
   Rhea 17476, 17475; KEGG R00424; MetaNetX MNXR100453

6. Dihydroneopterin triphosphate pyrophosphatase, EC 3.6.1.67
   2-Amino-4-hydroxy-6-(erythro-1,2,3-trihydroxypropyl)dihydropteridine triphosphate + H2O -> Dihydroneopterin monophosphate + H+ + Diphosphate  (cytosol)
   Genes: KMI_071090-t26_1-p1
   Rhea 25302, 25304; KEGG R04638; MetaNetX MNXR97680

7. Dihydroneopterin monophosphate dephosphorylase, EC 3.6.1.-
   Dihydroneopterin monophosphate + H2O -> Dihydroneopterin + Phosphate  (cytosol)
   Genes: KMI_071090-t26_1-p1
   KEGG R04621; MetaNetX MNXR97679

8. Molybdopterin synthase sulfurylase
   ATP + H+ + MoaD Protein with carboxylate -> MoaD Protein with bound AMP + Diphosphate  (cytosol)
   Genes: KMI_021260-t26_1-p1 or KMI_031180-t26_1-p1
   MetaNetX MNXR101736

9. MoaD sulfuration (nadh, assumed)
   IscS with bound sulfur + MoaD Protein with bound AMP + Nicotinamide adenine dinucleotide - reduced -> AMP + IscS sulfur acceptor protein + MoaD Protein with thiocarboxylate + Nicotinamide adenine dinucleotide  (cytosol)
   Genes: KMI_111610-t26_1-p1
   MetaNetX MNXR101682

10. ISC Cysteine desulfuration
   L-Cysteine + IscS sulfur acceptor protein -> L-Alanine + IscS with bound sulfur  (cytosol)
   Genes: KMI_111610-t26_1-p1
   MetaNetX MNXR100790

11. 8-amino-7-oxononanoate synthase, EC 2.3.1.47
   L-Alanine + Pimeloyl-[acyl-carrier protein] -> 8-Amino-7-oxononanoate + Acyl carrier protein + CO2  (cytosol)
   Genes: KMI_050730-t26_1-p1
   KEGG R10124; MetaNetX MNXR95855

12. 8-amino-7-oxononanoate synthase, EC 2.3.1.47
   L-Alanine + H+ + Pimeloyl-CoA -> 8-Amino-7-oxononanoate + CO2 + Coenzyme A  (cytosol)
   Genes: KMI_050730-t26_1-p1
   Rhea 20712, 20713; KEGG R03210; MetaNetX MNXR95854

13. ISC [2Fe-2S] Synthesis
   Flavin adenine dinucleotide reduced + 2 Fe2+ + 2 IscS with bound sulfur + IscU scaffold protein -> Flavin adenine dinucleotide oxidized + 6 H+ + 2 IscS sulfur acceptor protein + IscU with bound [2Fe-2S] cluster  (cytosol)
   Genes: (KMI_010300-t26_1-p1 and KMI_111610-t26_1-p1) or KMI_010300-t26_1-p1 or KMI_111610-t26_1-p1
   MetaNetX MNXR100767

14. ISC [2Fe-2S] Synthesis II
   Flavin adenine dinucleotide reduced + 2 Fe2+ + 2 IscS with bound sulfur + IscU with bound [2Fe-2S] cluster -> Flavin adenine dinucleotide oxidized + 6 H+ + 2 IscS sulfur acceptor protein + IscU with two bound [2Fe-2S] clusters  (cytosol)
   Genes: (KMI_010300-t26_1-p1 and KMI_111610-t26_1-p1) or KMI_010300-t26_1-p1 or KMI_111610-t26_1-p1
   MetaNetX MNXR100768

15. ISC [4Fe-4S] Reduction
   Flavin adenine dinucleotide reduced + 2 H+ + IscU with two bound [2Fe-2S] clusters -> Flavin adenine dinucleotide oxidized + IscU with bound [4Fe-4S] cluster  (cytosol)
   Genes: KMI_010300-t26_1-p1
   MetaNetX MNXR100770

16. ISC [4Fe-4S] Transfer
   4 H+ + IscU with bound [4Fe-4S] cluster -> [4Fe-4S] iron-sulfur cluster + IscU scaffold protein  (cytosol)
   Genes: KMI_010300-t26_1-p1
   MetaNetX MNXR100771

17. ISC [2Fe-2S] regeneration
   [2Fe-1S] desulfurated iron-sulfur cluster + IscS with bound sulfur + IscU scaffold protein -> 4 H+ + IscS sulfur acceptor protein + IscU with bound [2Fe-2S] cluster  (cytosol)
   Genes: (KMI_010300-t26_1-p1 and KMI_111610-t26_1-p1) or KMI_010300-t26_1-p1 or KMI_111610-t26_1-p1
   MetaNetX MNXR100766

18. ISC [2Fe-2S] Transfer
   4 H+ + IscU with bound [2Fe-2S] cluster -> [2Fe-2S] iron-sulfur cluster + IscU scaffold protein  (cytosol)
   Genes: KMI_010300-t26_1-p1
   MetaNetX MNXR100769

19. Thiazole phosphate synthesis
   ATP + Dehydroglycine + 1-deoxy-D-xylulose 5-phosphate + H+ + IscS with bound sulfur + Nicotinamide adenine dinucleotide phosphate - reduced -> 4-Methyl-5-(2-phosphoethyl)-thiazole + AMP + CO2 + 2 H2O + IscS sulfur acceptor protein + Nicotinamide adenine dinucleotide phosphate + Diphosphate  (cytosol)
   Genes: KMI_111610-t26_1-p1
   MetaNetX MNXR104861

20. NAD kinase, EC 2.7.1.23
   ATP + Nicotinamide adenine dinucleotide -> ADP + H+ + Nicotinamide adenine dinucleotide phosphate  (cytosol)
   Genes: KMI_071020-t26_1-p1
   Rhea 18629, 18632; KEGG R00104; MetaNetX MNXR101882

21. Pantothenate synthase, EC 6.3.2.1
   Beta-Alanine + ATP + (R)-Pantoate -> AMP + H+ + (R)-Pantothenate + Diphosphate  (cytosol)
   Genes: KMI_031160-t26_1-p1
   Rhea 10915, 10912; KEGG R02473; MetaNetX MNXR102345

22. Thiazole phosphate synthesis
   ATP + L-Cysteine + 1-deoxy-D-xylulose 5-phosphate + L-Tyrosine -> 4-Hydroxy-benzyl alcohol + 4-Methyl-5-(2-phosphoethyl)-thiazole + L-Alanine + AMP + CO2 + H2O + H+ + Diphosphate  (cytosol)
   Genes: KMI_030810-t26_1-p1 or KMI_111610-t26_1-p1
   MetaNetX MNXR104858

23. Flavin reductase, EC 1.5.1.41, 1.5.1.30
   H+ + Nicotinamide adenine dinucleotide phosphate - reduced + Riboflavin -> Nicotinamide adenine dinucleotide phosphate + Reduced riboflavin  (cytosol)
   Genes: KMI_050190-t26_1-p1
   Rhea 19377, 19380; KEGG R05707; MetaNetX MNXR99601

24. FMN reductase, EC 1.5.1.39, 1.5.1.-, 1.5.1.38
   FMN + H+ + Nicotinamide adenine dinucleotide phosphate - reduced -> Reduced FMN + Nicotinamide adenine dinucleotide phosphate  (cytosol)
   Genes: KMI_050190-t26_1-p1
   Rhea 50758, 50757; KEGG R05706; MetaNetX MNXR99597

25. Isopentenyl-diphosphate D-isomerase, EC 5.3.3.2
   Isopentenyl diphosphate -> Dimethylallyl diphosphate  (cytosol)
   Genes: KMI_020140-t26_1-p1
   Rhea 23285, 23287; KEGG R01123; MetaNetX MNXR100796

26. Dimethylallyltranstransferase, EC 2.5.1.1
   Dimethylallyl diphosphate + Isopentenyl diphosphate -> Geranyl diphosphate + Diphosphate  (cytosol)
   Genes: KMI_111650-t26_1-p1
   Rhea 22408, 22409; KEGG R01658; MetaNetX MNXR97512

27. Geranyltranstransferase, EC 2.5.1.10
   Geranyl diphosphate + Isopentenyl diphosphate -> Farnesyl diphosphate + Diphosphate  (cytosol)
   Genes: KMI_091940-t26_1-p1 or KMI_111650-t26_1-p1
   Rhea 19361, 19362; KEGG R02003; MetaNetX MNXR99634

28. Undecaprenyl diphosphate synthase, EC 2.5.1.31
   Farnesyl diphosphate + 8 Isopentenyl diphosphate -> 8 Diphosphate + Undecaprenyl diphosphate  (cytosol)
   Genes: KMI_091940-t26_1-p1
   MetaNetX MNXR105043

29. FAD reductase, EC 1.5.1.45, 1.5.1.30
   Flavin adenine dinucleotide oxidized + H+ + Nicotinamide adenine dinucleotide phosphate - reduced -> Flavin adenine dinucleotide reduced + Nicotinamide adenine dinucleotide phosphate  (cytosol)
   Genes: KMI_050190-t26_1-p1
   Rhea 30152, 30154; KEGG R09520; MetaNetX MNXR99216